One subsystem of mutant_pgi (IdunBurgos/SteadierCom-Case-Studies), a genome-scale metabolic model of an organism or community that the file does not name: 276 reactions and 9 genes (part 1 of 2).
The model file names no subsystems; reactions are grouped by the subsystem or pathway that their identifiers have in BiGG, VMH, KEGG or MetaCyc, so a group may be only a fragment of its pathway.

1. Meso-2,6-Diaminoheptanedioate transport via diffusion (extracellular to periplasm)
   Meso-2,6-Diaminoheptanedioate [extracellular space] <=> Meso-2,6-Diaminoheptanedioate [periplasm]
   Genes: phoE or ompF or ompN or ompC

2. 3-hydroxycinnamic acid transport via diffusion (extracellular to periplasm)
   3-hydroxycinnamic acid [extracellular space] <=> 3-hydroxycinnamic acid [periplasm]
   Genes: phoE or ompF or ompN or ompC

3. 3-(3-hydroxyphenyl)propionate transport via diffusion (extracellular to periplasm)
   3-(3-hydroxy-phenyl)propionate [extracellular space] <=> 3-(3-hydroxy-phenyl)propionate [periplasm]
   Genes: ompF or ompN or ompC or phoE

4. Acetate transport via diffusion (extracellular to periplasm)
   Acetate [extracellular space] <=> Acetate [periplasm]
   Genes: phoE or ompF or ompN or ompC

5. Acetaldehyde transport via diffusion (extracellular to periplasm)
   Acetaldehyde [extracellular space] <=> Acetaldehyde [periplasm]
   Genes: phoE or ompF or ompN or ompC

6. N-acetyl-D-mannosamine transport via diffusion (extracellular to periplasm)
   N-Acetyl-D-mannosamine [extracellular space] <=> N-Acetyl-D-mannosamine [periplasm]
   Genes: ompC or phoE or ompF or ompN

7. N-acetylmuramate transport via diffusion (extracellular to periplasm)
   N-Acetylmuramate [extracellular space] => N-Acetylmuramate [periplasm]
   Genes: phoE or ompF or ompN or ompC

8. L-glutamate transport via diffusion (extracellular to periplasm)
   L-Glutamate [extracellular space] <=> L-Glutamate [periplasm]
   Genes: phoE or ompF or ompN or ompC

9. Glycine transport via diffusion (extracellular to periplasm)
   Glycine [extracellular space] <=> Glycine [periplasm]
   Genes: phoE or ompF or ompN or ompC

10. Glyceraldehyde transport via diffusion (extracellular to periplasm)
   D-Glyceraldehyde [extracellular space] <=> D-Glyceraldehyde [periplasm]
   Genes: phoE or ompF or ompN or ompC

11. Glycine betaine transport via diffusion (extracellular to periplasm)
   Glycine betaine [extracellular space] <=> Glycine betaine [periplasm]
   Genes: phoE or ompF or ompN or ompC

12. Glycerol transport via diffusion (extracellular to periplasm)
   Glycerol [extracellular space] <=> Glycerol [periplasm]
   Genes: phoE or ompF or ompN or ompC

13. Glycerol-3-phosphate transport via diffusion (extracellular to periplasm)
   Glycerol 3-phosphate [extracellular space] <=> Glycerol 3-phosphate [periplasm]
   Genes: phoE or ompF or ompN or ompC

14. Glycolate transport via diffusion (extracellular to periplasm)
   Glycolate [extracellular space] <=> Glycolate [periplasm]
   Genes: phoE or ompF or ompN or ompC

15. GTP transport via diffusion (extracellular to periplasm)
   GTP [extracellular space] <=> GTP [periplasm]
   Genes: ompN or ompC or phoE or ompF

16. Proton transport via diffusion (extracellular to periplasm)
   H+ [extracellular space] <=> H+ [periplasm]
   Genes: phoE or ompF or ompN or ompC

17. Hydrogen transport via diffusion (extracellular to periplasm)
   Hydrogen [extracellular space] <=> Hydrogen [periplasm]
   Genes: phoE or ompF or ompN or ompC

18. H2O transport via diffusion (extracellular to periplasm)
   H2O [extracellular space] <=> H2O [periplasm]
   Genes: ompL or spontaneous or ompG or ompA or ompC or phoE or ompN or ompF

19. 1,5-Diaminopentane transport via diffusion (extracellular to periplasm)
   1,5-Diaminopentane [extracellular space] <=> 1,5-Diaminopentane [periplasm]
   Genes: phoE or ompF or ompN or ompC

20. (S)-Propane-1,2-diol transport via diffusion (extracellular to periplasm)
   (S)-Propane-1,2-diol [extracellular space] <=> (S)-Propane-1,2-diol [periplasm]
   Genes: phoE or ompF or ompN or ompC

21. 2-dehydro-3-deoxy-D-gluconate transport via diffusion (extracellular to periplasm)
   2-Dehydro-3-deoxy-D-gluconate [extracellular space] <=> 2-Dehydro-3-deoxy-D-gluconate [periplasm]
   Genes: phoE or ompF or ompN or ompC

22. D-galacturonate transport via diffusion (extracellular to periplasm)
   D-Galacturonate [extracellular space] <=> D-Galacturonate [periplasm]
   Genes: phoE or ompF or ompN or ompC

23. D-galactose transport via diffusion (extracellular to periplasm)
   D-Galactose [extracellular space] <=> D-Galactose [periplasm]
   Genes: phoE or ompF or ompN or ompC

24. D-galactarte transport via diffusion (extracellular to periplasm)
   D-Galactarate [extracellular space] <=> D-Galactarate [periplasm]
   Genes: phoE or ompF or ompN or ompC

25. D-galactonate transport via diffusion (extracellular to periplasm)
   D-Galactonate [extracellular space] <=> D-Galactonate [periplasm]
   Genes: phoE or ompF or ompN or ompC

26. Galactitol transport via diffusion (extracellular to periplasm)
   Galactitol [extracellular space] <=> Galactitol [periplasm]
   Genes: phoE or ompF or ompN or ompC

27. D-glucosamine transport via diffusion (extracellular to periplasm)
   D-Glucosamine [extracellular space] <=> D-Glucosamine [periplasm]
   Genes: phoE or ompF or ompN or ompC

28. Gamma-butyrobetaine transport via diffusion (extracellular to periplasm)
   Gamma-butyrobetaine [extracellular space] <=> Gamma-butyrobetaine [periplasm]
   Genes: phoE or ompF or ompN or ompC

29. Indole transport via diffusion (extracellular to periplasm)
   Indole [extracellular space] <=> Indole [periplasm]
   Genes: phoE or ompF or ompN or ompC

30. L-lactate transport via diffusion (extracellular to periplasm)
   L-Lactate [extracellular space] <=> L-Lactate [periplasm]
   Genes: ompF or ompN or ompC or phoE

31. L-histidine transport via diffusion (extracellular to periplasm)
   L-Histidine [extracellular space] <=> L-Histidine [periplasm]
   Genes: phoE or ompF or ompN or ompC

32. Hexanoate transport via diffusion (extracellular to periplasm)
   Hexanoate (n-C6:0) [extracellular space] <=> Hexanoate (n-C6:0) [periplasm]
   Genes: phoE or ompF or ompN or ompC

33. Hypoxanthine transport via diffusion (extracellular to periplasm)
   Hypoxanthine [extracellular space] <=> Hypoxanthine [periplasm]
   Genes: ompC or phoE or ompF or ompN

34. L-idonate transport via diffusion (extracellular to periplasm)
   L-Idonate [extracellular space] <=> L-Idonate [periplasm]
   Genes: phoE or ompF or ompN or ompC

35. L-isoleucine transport via diffusion (extracellular to periplasm)
   L-Isoleucine [extracellular space] <=> L-Isoleucine [periplasm]
   Genes: phoE or ompF or ompN or ompC

36. Inositol transport via diffusion (extracellular to periplasm)
   Myo-Inositol [extracellular space] <=> Myo-Inositol [periplasm]
   Genes: phoE or ompF or ompN or ompC

37. Potassium transport via diffusion (extracellular to periplasm)
   Potassium [extracellular space] <=> Potassium [periplasm]
   Genes: phoE or ompF or ompN or ompC

38. D-glucarate transport via diffusion (extracellular to periplasm)
   D-Glucarate [extracellular space] <=> D-Glucarate [periplasm]
   Genes: phoE or ompF or ompN or ompC

39. D-gluconate transport via diffusion (extracellular to periplasm)
   D-Gluconate [extracellular space] <=> D-Gluconate [periplasm]
   Genes: phoE or ompF or ompN or ompC

40. D-glucuronat transport via diffusion (extracellular to periplasm)
   D-Glucuronate [extracellular space] <=> D-Glucuronate [periplasm]
   Genes: phoE or ompF or ompN or ompC

41. L-glutamine transport via diffusion (extracellular to periplasm)
   L-Glutamine [extracellular space] <=> L-Glutamine [periplasm]
   Genes: ompF or ompN or ompC or phoE

42. Oxygen transport via diffusion (extracellular to periplasm)
   O2 [extracellular space] <=> O2 [periplasm]
   Genes: phoE or ompF or ompN or ompC

43. Octanoate transport via diffusion (extracellular to periplasm)
   Octanoate (n-C8:0) [extracellular space] <=> Octanoate (n-C8:0) [periplasm]
   Genes: phoE or ompF or ompN or ompC

44. D-lactate transport via diffusion (extracellular to periplasm)
   D-Lactate [extracellular space] <=> D-Lactate [periplasm]
   Genes: phoE or ompF or ompN or ompC

45. Ornithine transport via diffusion (extracellular to periplasm)
   Ornithine [extracellular space] <=> Ornithine [periplasm]
   Genes: phoE or ompF or ompN or ompC

46. Fructoselysine transporter via diffusion (extracellular)
   Fructoselysine [extracellular space] <=> Fructoselysine [periplasm]
   Genes: phoE or ompF or ompN or ompC

47. Glucose transport via diffusion (extracellular to periplasm)
   D-Glucose [extracellular space] => D-Glucose [periplasm]
   Genes: lamB

48. L-aspartate transport via diffusion (extracellular to periplasm)
   L-Aspartate [extracellular space] <=> L-Aspartate [periplasm]
   Genes: phoE or ompF or ompN or ompC

49. L-phenylalanine transport via diffusion (extracellular to periplasm)
   L-Phenylalanine [extracellular space] <=> L-Phenylalanine [periplasm]
   Genes: phoE or ompF or ompN or ompC

50. Phosphate transport via diffusion (extracellular to periplasm)
   Phosphate [extracellular space] <=> Phosphate [periplasm]
   Genes: phoE or ompF or ompN or ompC

51. L-rhamnose transport via diffusion (extracellular to periplasm)
   L-Rhamnose [extracellular space] <=> L-Rhamnose [periplasm]
   Genes: phoE or ompC or ompF or ompN

52. Lactose transport via diffusion (extracellular to periplasm)
   Lactose [extracellular space] <=> Lactose [periplasm]
   Genes: phoE or ompF or ompN or ompC

53. L-leucine transport via diffusion (extracellular to periplasm)
   L-Leucine [extracellular space] <=> L-Leucine [periplasm]
   Genes: phoE or ompF or ompN or ompC

54. L-lysine transport via diffusion (extracellular to periplasm)
   L-Lysine [extracellular space] <=> L-Lysine [periplasm]
   Genes: phoE or ompF or ompN or ompC

55. L-Lyxose transport via diffusion (extracellular to periplasm)
   L-Lyxose [extracellular space] <=> L-Lyxose [periplasm]
   Genes: phoE or ompF or ompN or ompC

56. D-mannose transport via diffusion (extracellular to periplasm)
   D-Mannose [extracellular space] <=> D-Mannose [periplasm]
   Genes: phoE or ompF or ompN or ompC

57. Mannose 6-phosphate transport via diffusion (extracellular to periplasm)
   D-Mannose 6-phosphate [extracellular space] <=> D-Mannose 6-phosphate [periplasm]
   Genes: ompC or phoE or ompF or ompN

58. Melibiose transport via diffusion (extracellular to periplasm)
   Melibiose [extracellular space] <=> Melibiose [periplasm]
   Genes: phoE or ompF or ompN or ompC

59. Dimethyl sulfoxide transport via diffusion (extracellular to periplasm)
   Dimethyl sulfoxide [extracellular space] <=> Dimethyl sulfoxide [periplasm]
   Genes: phoE or ompF or ompN or ompC

60. D-fructose transport via diffusion (extracellular to periplasm)
   D-Fructose [extracellular space] <=> D-Fructose [periplasm]
   Genes: phoE or ompF or ompN or ompC

61. L-fucose transport via diffusion (extracellular to periplasm)
   L-Fucose [extracellular space] <=> L-Fucose [periplasm]
   Genes: phoE or ompF or ompN or ompC

62. Fumarate transport via diffusion (extracellular to periplasm)
   Fumarate [extracellular space] <=> Fumarate [periplasm]
   Genes: phoE or ompF or ompN or ompC

63. Iron (II) transport via diffusion (extracellular to periplasm)
   Fe2+ [extracellular space] <=> Fe2+ [periplasm]
   Genes: ompN or ompC or phoE or ompF

64. NMN transport via diffusion (extracellular to periplasm)
   NMN [extracellular space] <=> NMN [periplasm]
   Genes: phoE or ompF or ompN or ompC

65. Nitrite transport via diffusion (extracellular to periplasm)
   Nitrite [extracellular space] <=> Nitrite [periplasm]
   Genes: phoE or ompF or ompN or ompC

66. 23cAMP transport via diffusion (extracellular to periplasm)
   2',3'-Cyclic AMP [extracellular space] <=> 2',3'-Cyclic AMP [periplasm]
   Genes: phoE or ompF or ompN or ompC

67. 23cCMP transport via diffusion (extracellular to periplasm)
   2',3'-Cyclic CMP [extracellular space] <=> 2',3'-Cyclic CMP [periplasm]
   Genes: phoE or ompF or ompN or ompC

68. 23cUMP transport via diffusion (extracellular to periplasm)
   2',3'-Cyclic UMP [extracellular space] <=> 2',3'-Cyclic UMP [periplasm]
   Genes: phoE or ompF or ompN or ompC

69. 23cGMP transport via diffusion (extracellular to periplasm)
   2',3'-Cyclic GMP [extracellular space] <=> 2',3'-Cyclic GMP [periplasm]
   Genes: phoE or ompF or ompN or ompC

70. 3AMP transport via diffusion (extracellular to periplasm)
   3 AMP [extracellular space] <=> 3 AMP [periplasm]
   Genes: phoE or ompF or ompN or ompC

71. 3CMP transport via diffusion (extracellular to periplasm)
   3 CMP [extracellular space] <=> 3 CMP [periplasm]
   Genes: phoE or ompF or ompN or ompC

72. GDP transport via diffusion (extracellular to periplasm)
   GDP [extracellular space] <=> GDP [periplasm]
   Genes: ompF or ompN or ompC or phoE

73. Trimethylamine transport via diffusion (extracellular to periplasm)
   Trimethylamine [extracellular space] <=> Trimethylamine [periplasm]
   Genes: phoE or ompF or ompN or ompC

74. Trimethylamine N-oxide transport via diffusion (extracellular to periplasm)
   Trimethylamine N-oxide [extracellular space] <=> Trimethylamine N-oxide [periplasm]
   Genes: phoE or ompF or ompN or ompC

75. Trehalose transport via diffusion (extracellular to periplasm)
   Trehalose [extracellular space] <=> Trehalose [periplasm]
   Genes: phoE or ompF or ompN or ompC

76. L-tryptophan transport via diffusion (extracellular to periplasm)
   L-Tryptophan [extracellular space] <=> L-Tryptophan [periplasm]
   Genes: phoE or ompF or ompN or ompC

77. Pantothenate transport via diffusion (extracellular to periplasm)
   (R)-Pantothenate [extracellular space] <=> (R)-Pantothenate [periplasm]
   Genes: phoE or ompF or ompN or ompC

78. Thiosulfate transport via diffusion (extracellular to periplasm)
   Thiosulfate [extracellular space] <=> Thiosulfate [periplasm]
   Genes: phoE or ompF or ompN or ompC

79. L-tyrosine transport via diffusion (extracellular to periplasm)
   L-Tyrosine [extracellular space] <=> L-Tyrosine [periplasm]
   Genes: phoE or ompF or ompN or ompC

80. Uracil transport via diffusion (extracellular to periplasm)
   Uracil [extracellular space] <=> Uracil [periplasm]
   Genes: phoE or ompF or ompN or ompC

81. Urea transport via diffusion (extracellular to periplasm)
   Urea [extracellular space] <=> Urea [periplasm]
   Genes: phoE or ompF or ompN or ompC

82. Ethanesulfonate transport via diffusion (extracellular to periplasm)
   Ethanesulfonate [extracellular space] <=> Ethanesulfonate [periplasm]
   Genes: phoE or ompF or ompN or ompC

83. Butanesulfonate transport via diffusion (extracellular to periplasm)
   Butanesulfonate [extracellular space] <=> Butanesulfonate [periplasm]
   Genes: phoE or ompF or ompN or ompC

84. Lipoate transport via diffusion (extracellular to periplasm)
   Lipoate [extracellular space] <=> Lipoate [periplasm]
   Genes: ompN or ompC or ompF or phoE

85. L-valine transport via diffusion (extracellular to periplasm)
   L-Valine [extracellular space] <=> L-Valine [periplasm]
   Genes: phoE or ompF or ompN or ompC

86. Xanthine transport via diffusion (extracellular to periplasm)
   Xanthine [extracellular space] <=> Xanthine [periplasm]
   Genes: phoE or ompF or ompN or ompC

87. D-xylose transport via diffusion (extracellular to periplasm)
   D-Xylose [extracellular space] <=> D-Xylose [periplasm]
   Genes: phoE or ompF or ompN or ompC

88. 3-phenylpropionate transport via diffusion (extracellular to periplasm)
   Phenylpropanoate [extracellular space] <=> Phenylpropanoate [periplasm]
   Genes: phoE or ompF or ompN or ompC

89. 4-aminobutyrate transport via diffusion (extracellular to periplasm)
   4-Aminobutanoate [extracellular space] <=> 4-Aminobutanoate [periplasm]
   Genes: phoE or ompF or ompN or ompC

90. Phosphonate transport via diffusion (extracellular to periplasm)
   Phosphonate [extracellular space] <=> Phosphonate [periplasm]
   Genes: phoE or ompF or ompN or ompC

91. Beta D-galactose transport via diffusion (extracellular to periplasm)
   Beta D-Galactose [extracellular space] <=> Beta D-Galactose [periplasm]
   Genes: ompC or phoE or ompF or ompN

92. Putrescine transport via diffusion (extracellular to periplasm)
   Putrescine [extracellular space] <=> Putrescine [periplasm]
   Genes: phoE or ompF or ompN or ompC

93. Pyruvate transport via diffusion (extracellular to periplasm)
   Pyruvate [extracellular space] <=> Pyruvate [periplasm]
   Genes: phoE or ompF or ompN or ompC

94. Sulfoaceate transport via diffusion (extracellular to periplasm)
   Sulfoacetate [extracellular space] <=> Sulfoacetate [periplasm]
   Genes: ompN or ompC or phoE or ompF

95. D-serine transport via diffusion (extracellular to periplasm)
   D-Serine [extracellular space] <=> D-Serine [periplasm]
   Genes: phoE or ompF or ompN or ompC

96. L-serine transport via diffusion (extracellular to periplasm)
   L-Serine [extracellular space] <=> L-Serine [periplasm]
   Genes: phoE or ompF or ompN or ompC

97. Nitric oxide transport via diffusion (extracellular to periplasm)
   Nitric oxide [extracellular space] <=> Nitric oxide [periplasm]
   Genes: phoE or ompF or ompN or ompC

98. Nitrious oxide transport via diffusion (extracellular to periplasm)
   Nitrous oxide [extracellular space] <=> Nitrous oxide [periplasm]
   Genes: phoE or ompF or ompN or ompC

99. Phenethylamine transport via diffusion (extracellular to periplasm)
   Phenethylamine [extracellular space] <=> Phenethylamine [periplasm]
   Genes: phoE or ompF or ompN or ompC

100. Phenethylacetaldehyde transport via diffusion (extracellular to periplasm)
   Phenylacetaldehyde [extracellular space] <=> Phenylacetaldehyde [periplasm]
   Genes: phoE or ompF or ompN or ompC

101. N-acetyl-D-galactosamine 1-phosphate transport via diffusion (extracellular to periplasm)
   N-Acetyl-D-galactosamine 1-phosphate [extracellular space] <=> N-Acetyl-D-galactosamine 1-phosphate [periplasm]
   Genes: phoE or ompF or ompN or ompC

102. N-acetyl-D-galactosamine transport via diffusion (extracellular to periplasm)
   N-Acetyl-D-galactosamine [extracellular space] <=> N-Acetyl-D-galactosamine [periplasm]
   Genes: phoE or ompF or ompN or ompC

103. D-glucuronate 1-phosphate transport via diffusion (extracellular to periplasm)
   D-Glucuronate 1-phosphate [extracellular space] <=> D-Glucuronate 1-phosphate [periplasm]
   Genes: phoE or ompF or ompN or ompC

104. UDP-D-glucuronate transport via diffusion (extracellular to periplasm)
   UDP-D-glucuronate [extracellular space] <=> UDP-D-glucuronate [periplasm]
   Genes: phoE or ompF or ompN or ompC

105. Isethionate transport via diffusion (extracellular to periplasm)
   Isethionic acid [extracellular space] <=> Isethionic acid [periplasm]
   Genes: phoE or ompF or ompN or ompC

106. UDPglucose transport via diffusion (extracellular to periplasm)
   UDPglucose [extracellular space] <=> UDPglucose [periplasm]
   Genes: phoE or ompF or ompN or ompC

107. UDPgalactose transport via diffusion (extracellular to periplasm)
   UDPgalactose [extracellular space] <=> UDPgalactose [periplasm]
   Genes: ompF or ompN or ompC or phoE

108. N-acetyl-D-glucosamine 1-phosphate transport via diffusion (extracellular to periplasm)
   N-Acetyl-D-glucosamine 1-phosphate [extracellular space] <=> N-Acetyl-D-glucosamine 1-phosphate [periplasm]
   Genes: phoE or ompF or ompN or ompC

109. UDP-N-acetyl-D-glucosamine transport via diffusion (extracellular to periplasm)
   UDP-N-acetyl-D-glucosamine [extracellular space] <=> UDP-N-acetyl-D-glucosamine [periplasm]
   Genes: phoE or ompF or ompN or ompC

110. UDP-N-acetyl-D-galactosamine transport via diffusion (extracellular to periplasm)
   UDP-N-acetyl-D-galactosamine [extracellular space] <=> UDP-N-acetyl-D-galactosamine [periplasm]
   Genes: phoE or ompF or ompN or ompC

111. Cyanide transport via diffusion (extracellular to periplasm)
   Hydrogen cyanide [extracellular space] <=> Hydrogen cyanide [periplasm]
   Genes: phoE or ompF or ompN or ompC

112. Sulfite transport via diffusion (extracellular to periplasm)
   Sulfite [extracellular space] <=> Sulfite [periplasm]
   Genes: phoE or ompF or ompN or ompC

113. Thiocyanate transport via diffusion (extracellular to periplasm)
   Thiocyanate [extracellular space] <=> Thiocyanate [periplasm]
   Genes: phoE or ompF or ompN or ompC

114. L-methionine S-oxide diffusion (extracellular)
   L-Methionine Sulfoxide [extracellular space] <=> L-Methionine Sulfoxide [periplasm]
   Genes: phoE or ompF or ompN or ompC

115. L-methionine R-oxide diffusion (extracellular)
   L-methionine-R-sulfoxide [extracellular space] <=> L-methionine-R-sulfoxide [periplasm]
   Genes: phoE or ompF or ompN or ompC

116. 3UMP transport via diffusion (extracellular to periplasm)
   3 UMP [extracellular space] <=> 3 UMP [periplasm]
   Genes: phoE or ompF or ompN or ompC

117. Methanesulfonate transport via diffusion (extracellular to periplasm)
   Methanesulfonate [extracellular space] <=> Methanesulfonate [periplasm]
   Genes: phoE or ompF or ompN or ompC

118. 3GMP transport via diffusion (extracellular to periplasm)
   Guanosine 3 phosphate [extracellular space] <=> Guanosine 3 phosphate [periplasm]
   Genes: phoE or ompF or ompN or ompC

119. Sulfate transport via diffusion (extracellular to periplasm)
   Sulfate [extracellular space] <=> Sulfate [periplasm]
   Genes: phoE or ompF or ompN or ompC

120. Dopamine transport via diffusion (extracellular to periplasm)
   Dopamine [extracellular space] <=> Dopamine [periplasm]
   Genes: phoE or ompF or ompN or ompC

121. 4-hydroxyphenylacetaldehyde transport via diffusion (extracellular to periplasm)
   4-Hydroxyphenylacetaldehyde [extracellular space] <=> 4-Hydroxyphenylacetaldehyde [periplasm]
   Genes: phoE or ompF or ompN or ompC

122. Spermidine transport via diffusion (extracellular to periplasm)
   Spermidine [extracellular space] <=> Spermidine [periplasm]
   Genes: ompC or phoE or ompF or ompN

123. Ethanolamine transport via diffusion (extracellular)
   Ethanolamine [extracellular space] <=> Ethanolamine [periplasm]
   Genes: phoE or ompF or ompN or ompC

124. Glycerophosphserine transport via diffusion (extracellular to periplasm)
   Glycerophosphoserine [extracellular space] <=> Glycerophosphoserine [periplasm]
   Genes: phoE or ompF or ompN or ompC

125. Succinate transport via diffusion (extracellular to periplasm)
   Succinate [extracellular space] <=> Succinate [periplasm]
   Genes: phoE or ompF or ompN or ompC

126. Sucrose transport transport via diffusion (extracellular to periplasm)
   Sucrose [extracellular space] <=> Sucrose [periplasm]
   Genes: phoE or ompF or ompN or ompC

127. Glycerol-2-phosphate transport via diffusion (extracellular to periplasm)
   Glycerol 2-phosphate [extracellular space] <=> Glycerol 2-phosphate [periplasm]
   Genes: phoE or ompF or ompN or ompC

128. Phospho-L-serine transport via diffusion (extracellular to periplasm)
   O-Phospho-L-serine [extracellular space] <=> O-Phospho-L-serine [periplasm]
   Genes: phoE or ompF or ompN or ompC

129. Tartrate transport via diffusion (extracellular to periplasm)
   L-tartrate [extracellular space] <=> L-tartrate [periplasm]
   Genes: phoE or ompF or ompN or ompC

130. Ribose 5-phosphate transport via diffusion (extracellular to periplasm)
   Alpha-D-Ribose 5-phosphate [extracellular space] <=> Alpha-D-Ribose 5-phosphate [periplasm]
   Genes: phoE or ompF or ompN or ompC

131. Phospho-L-threonine transport via diffusion (extracellular to periplasm)
   L-Threonine O-3-phosphate [extracellular space] <=> L-Threonine O-3-phosphate [periplasm]
   Genes: phoE or ompF or ompN or ompC

132. Phopho-L-tyrosine transport via diffusion (extracellular to periplasm)
   Phosphotyrosine [extracellular space] <=> Phosphotyrosine [periplasm]
   Genes: phoE or ompF or ompN or ompC

133. Taurine transport via diffusion (extracellular to periplasm)
   Taurine [extracellular space] <=> Taurine [periplasm]
   Genes: phoE or ompF or ompN or ompC

134. L-threonine transport via diffusion (extracellular to periplasm)
   L-Threonine [extracellular space] <=> L-Threonine [periplasm]
   Genes: phoE or ompF or ompN or ompC

135. Thymidine transport via diffusion (extracellular to periplasm)
   Thymidine [extracellular space] <=> Thymidine [periplasm]
   Genes: phoE or ompF or ompN or ompC

136. Citrate transport via diffusion (extracellular to periplasm)
   Citrate [extracellular space] <=> Citrate [periplasm]
   Genes: phoE or ompF or ompN or ompC

137. N-Acetyl-D-glucosamine transport via diffusion (extracellular to periplasm)
   N-Acetyl-D-glucosamine [extracellular space] <=> N-Acetyl-D-glucosamine [periplasm]
   Genes: phoE or ompF or ompN or ompC

138. D-methionine transport via diffusion (extracellular to periplasm)
   D-Methionine [extracellular space] <=> D-Methionine [periplasm]
   Genes: phoE or ompF or ompN or ompC

Subsystem: Transport, Outer Membrane Porin